MAGs_co_1366 (ParkinsonLab/ChickenGIT_modeling): acrylate degradation
Organism: an organism or community that the file does not name
6 reactions and 1 gene.

- 3-Hydroxypropanoyl-CoA <-> H2O + Acrylyl-CoA in the cytosol. 3-Hydroxypropionyl-CoA hydro-lyase (EC 4.2.1.17), encoded by MAGs_co_1366_fna43_10146_10916.
- H2O + 3-Hydroxypropanoyl-CoA -> 2 H+ + CoA + Hydracrylic acid in the cytosol. rxn02260 (EC 3.1.2.4), encoded by MAGs_co_1366_fna43_10146_10916.
- H2O + 3-Hydroxypropanoyl-CoA -> 2 H+ + CoA + Hydracrylic acid in the cytosol. rxn02261 (EC 3.1.2.4), encoded by MAGs_co_1366_fna43_10146_10916.
- H2O + 3-Hydroxyisobutyryl-CoA -> 2 H+ + CoA + 3-Hydroxyisobutyrate in the cytosol. 3-Hydroxy-2-methylpropanoyl-CoA hydrolase (EC 3.1.2.4), encoded by MAGs_co_1366_fna43_10146_10916.
- H2O + (S)-3-Hydroxyisobutyryl-CoA -> H+ + CoA + 3-Hydroxyisobutyrate in the cytosol. (S)-3-Hydroxyisobutyryl-CoA hydrolase (EC 3.1.2.4), encoded by MAGs_co_1366_fna43_10146_10916.
- H2O + 3-Hydroxyisobutyryl-CoA -> 2 H+ + CoA + (2R)-3-hydroxy-2-methylpropanoate in the cytosol. 3-Hydroxy-2-methylpropanoyl-CoA hydrolase (EC 3.1.2.4), encoded by MAGs_co_1366_fna43_10146_10916.